AGORA2 Staphylococcus aureus A8117: Nucleotide salvage pathway
Organism: Staphylococcus aureus A8117
4 reactions and 4 genes.

reaction | equation | compartment | EC | gene rule | PMID
ADPT: Adenine Phosphoribosyltransferase | Adenine + 5-Phospho-alpha-D-ribose 1-diphosphate → AMP + Diphosphate | cytosol | 2.4.2.7, 2.4.2.8 | SGAG_RS06725 | -
GUAPRT: Guanine Phosphoribosyltransferase | Guanine + 5-Phospho-alpha-D-ribose 1-diphosphate → GMP + Diphosphate | cytosol | 2.4.2.22, 2.4.2.7, 2.4.2.8 | SGAG_RS16235 | -
HXPRT: Hypoxanthine Phosphoribosyltransferase (Hypoxanthine) | Hypoxanthine + 5-Phospho-alpha-D-ribose 1-diphosphate → IMP + Diphosphate | cytosol | 2.4.2.8 | SGAG_RS16235 | -
UPPRT: uracil phosphoribosyltransferase | 5-Phospho-alpha-D-ribose 1-diphosphate + uracil → Diphosphate + UMP | cytosol | 2.4.2.9 | (SGAG_RS14505 or SGAG_RS04565) and SGAG_RS04565 | -

Genes: SGAG_RS06725, SGAG_RS16235, SGAG_RS14505, SGAG_RS04565